AGORA 1.03 Enterobacter aerogenes KCTC 2190: Terpenoid backbone biosynthesis
Organism: Enterobacter aerogenes KCTC 2190
14 reactions and 8 genes.

1. 1-deoxy-D-xylulose 5-phosphate synthase (DXPS), EC 2.2.1.7
   Glyceraldehyde 3-phosphate + H+ + pyruvate => CO2 + 1-deoxy-D-xylulose 5-phosphate  (cytosol)
   Genes: 1028307.3.peg.2507

2. 1-deoxy-D-xylulose reductoisomerase, reversible (DXPRIr)
   1-deoxy-D-xylulose 5-phosphate + H+ + NADPH <=> 2-C-methyl-D-erythritol 4-phosphate + NADP+  (cytosol)
   Genes: g.55.peg.1712

3. 2-C-methyl-D-erythritol 4-phosphate cytidylyltransferase (MEPCT), EC 2.7.7.60
   2-C-methyl-D-erythritol 4-phosphate + CTP + H+ => 4-(cytidine 5-diphospho)-2-C-methyl-D-erythritol + Diphosphate  (cytosol)
   Genes: g.55.peg.2012

4. 4-(cytidine 5-diphospho)-2-C-methyl-D-erythritol kinase (CDPMEK), EC 2.7.1.148
   4-(cytidine 5-diphospho)-2-C-methyl-D-erythritol + ATP => 2-phospho-4-(cytidine 5-diphospho)-2-C-methyl-D-erythritol + ADP + H+  (cytosol)
   Genes: g.55.peg.2930

5. 2-C-methyl-D-erythritol 2,4-cyclodiphosphate synthase (MECDPS), EC 4.6.1.12
   2-phospho-4-(cytidine 5-diphospho)-2-C-methyl-D-erythritol => 2-C-methyl-D-erythritol 2,4-cyclodiphosphate + CMP  (cytosol)
   Genes: g.55.peg.2743

6. 2C-methyl-D-erythritol 2,4 cyclodiphosphate dehydratase (MECDPDH2)
   2-C-methyl-D-erythritol 2,4-cyclodiphosphate + NADH => 1-hydroxy-2-methyl-2-(E)-butenyl 4-diphosphate + H2O + NAD+  (cytosol)
   Genes: g.55.peg.416

7. 1-hydroxy-2-methyl-2-(E)-butenyl 4-diphosphate reductase (dmpp) (DMPPS), EC 1.17.1.2
   1-hydroxy-2-methyl-2-(E)-butenyl 4-diphosphate + H+ + NADH => Dimethylallyl diphosphate + H2O + NAD+  (cytosol)
   Genes: g.55.peg.1919

8. 4-hydroxy-3-methylbut-2-enyl diphosphate reductase (NADP), reversible (DMPPS2r)
   1-hydroxy-2-methyl-2-(E)-butenyl 4-diphosphate + H+ + NADPH <=> Dimethylallyl diphosphate + H2O + NADP+  (cytosol)
   Genes: g.55.peg.1919

9. 1-hydroxy-2-methyl-2-(E)-butenyl 4-diphosphate reductase (ipdp) (IPDPS), EC 1.17.1.2
   1-hydroxy-2-methyl-2-(E)-butenyl 4-diphosphate + H+ + NADH => H2O + Isopentenyl diphosphate + NAD+  (cytosol)
   Genes: g.55.peg.1919

10. geranylgeranyltranstransferase (GGTT), EC 2.5.1.81
   2-trans,6-trans,10-trans-geranylgeranyl diphosphate(3-) + Isopentenyl diphosphate => all-trans-Pentaprenyl diphosphate + Diphosphate  (cytosol)
   Genes: g.55.peg.4735

11. trans-pentaprenyltranstransferase (PPTT), EC 2.5.1.-
   Isopentenyl diphosphate + all-trans-Pentaprenyl diphosphate => all-trans-Hexaprenyl diphosphate + Diphosphate  (cytosol)
   Genes: g.55.peg.4735

12. trans-hexaprenyltranstransferase (HEXTT), EC 2.5.1.-
   all-trans-Hexaprenyl diphosphate + Isopentenyl diphosphate => all-trans-Heptaprenyl diphosphate + Diphosphate  (cytosol)
   Genes: g.55.peg.4735

13. all-trans-Heptaprenyltransferase (HETT)
   all-trans-Heptaprenyl diphosphate + Isopentenyl diphosphate => all-trans-Octaprenyl diphosphate + Diphosphate  (cytosol)
   Genes: g.55.peg.4735

14. isopentenyl-diphosphateNAD(P)+ oxidoreductase (IPDPS2)
   1-hydroxy-2-methyl-2-(E)-butenyl 4-diphosphate + H+ + NADPH => H2O + Isopentenyl diphosphate + NADP+  (cytosol)
   Genes: g.55.peg.1919